One subsystem of AGORA2 Escherichia coli P0304777 8, a genome-scale metabolic model of Escherichia coli P0304777 8, version 2.01: 11 reactions and 15 genes.

1. Acetoacetyl Coenzyme A:Acetate Coa-Transferase, EC 6.2.1.16
   Acetoacetate + ATP + CoA -> Acetoacetyl-CoA + AMP + Diphosphate  (cytosol)
   Genes: unknown gene and (ECP03047778_RS15655 or ECP03047778_RS15650 or ECP03047778_RS09420)
   Rhea 16120; KEGG R01357; MetaNetX MNXR95136

2. Methylmalonyl-CoA mutase, EC 5.4.99.2
   Succinyl-CoA <-> (R)-methylmalonyl-CoA(5-)  (cytosol)
   Genes: ECP03047778_RS15250
   MetaNetX MNXR3604

3. 2-Oxobutanoate formate lyase, EC 2.3.1.54
   2-Oxobutanoate + CoA -> Formate + Propanoyl-CoA  (cytosol)
   Genes: (ECP03047778_RS26095 or ECP03047778_RS20875 or ECP03047778_RS04225) or ECP03047778_RS26095
   MetaNetX MNXR3938

4. 2-Methylcitrate Synthase, EC 2.3.3.5
   H2O + Oxaloacetate + Propanoyl-CoA -> 2-methylcitrate(3-) + CoA + H+  (cytosol)
   Genes: ECP03047778_RS01570
   Rhea 23783; KEGG R00931; MetaNetX MNXR101417

5. 2-methylcitrate dehydratase, EC 4.2.1.79
   2-methylcitrate(3-) -> (Z)-but-2-ene-1,2,3-tricarboxylate + H2O  (cytosol)
   Genes: ECP03047778_RS01575
   MetaNetX MNXR33677

6. 2-methylisocitrate dehydratase, EC 4.2.1.99
   (Z)-but-2-ene-1,2,3-tricarboxylate + H2O -> (2S,3R)-3-hydroxybutane-1,2,3-tricarboxylate  (cytosol)

7. methylisocitrate lyase, EC 4.1.3.30
   (2S,3R)-3-hydroxybutane-1,2,3-tricarboxylate <-> Pyruvate + Succinate  (cytosol)
   Genes: ECP03047778_RS01565
   MetaNetX MNXR3442

8. Phosphate acetyltransferase, EC 2.3.1.8
   phosphate + Propanoyl-CoA -> CoA + Propanoyl phosphate  (cytosol)
   Genes: ECP03047778_RS11985
   MetaNetX MNXR4501

9. Propionate kinase, EC 2.7.2.1
   ADP + Propanoyl phosphate <-> ATP + Propionate  (cytosol)
   Genes: (ECP03047778_RS11980 or ECP03047778_RS26100) or ECP03047778_RS26100
   MetaNetX MNXR4375

10. Acetate Coenzyme A Ligase (ADP-Forming), EC 6.2.1.13
   ATP + CoA + Propionate -> ADP + phosphate + Propanoyl-CoA  (cytosol)
   Genes: ECP03047778_RS01580 and ECP03047778_RS21505
   MetaNetX MNXR95221

11. Acetyl Coenzyme A Synthase (Propionate), EC 6.2.1.17
   ATP + CoA + Propionate -> AMP + Propanoyl-CoA + Diphosphate  (cytosol)
   Genes: ECP03047778_RS01580
   MetaNetX MNXR95222

Subsystem: Propanoate metabolism